Cardiolipin Biosynthesis CL(a-13:0/i-17:0/a-13:0/i-19:0) (SMP0046899, PW047805)

Organism: Homo sapiens
Category: Disease

Steps
1. NADH + Dihydroxyacetone phosphate + Hydrogen Ion => NAD + Glycerol 3-phosphate; catalyst: Glycerol-3-phosphate dehydrogenase [NAD(+)], cytoplasmic (GPD1)
2. Anteisotridecanoyl-CoA + Glycerol 3-phosphate => Coenzyme A + LPA(a-13:0/0:0); catalyst: Glycerol-3-phosphate acyltransferase 1, mitochondrial (GPAM)
3. Isoheptadecanoyl-CoA + LPA(a-13:0/0:0) => Coenzyme A + PA(a-13:0/i-17:0); catalyst: 1-acyl-sn-glycerol-3-phosphate acyltransferase epsilon (AGPAT5)
4. Cytidine triphosphate + PA(a-13:0/i-17:0) => CDP-DG(a-13:0/i-17:0) + Pyrophosphate; catalyst: Phosphatidate cytidylyltransferase 2 (CDS2); EC 2.7.7.41
5. CDP-DG(a-13:0/i-17:0) + Glycerol 3-phosphate => Cytidine monophosphate + PGP(a-13:0/i-17:0); catalyst: CDP-diacylglycerol--glycerol-3-phosphate 3-phosphatidyltransferase, mitochondrial (PGS1); EC 2.7.8.5
6. Water + PGP(a-13:0/i-17:0) => Phosphate + PG(a-13:0/i-17:0); catalyst: Phosphatidylglycerophosphatase and protein-tyrosine phosphatase 1 (PTPMT1)
7. CDP-DG(a-13:0/i-19:0) + PG(a-13:0/i-17:0) => Cytidine monophosphate + CL(a-13:0/i-17:0/a-13:0/i-19:0); catalyst: Cardiolipin synthase (CRLS1)

Linked pathways
Glycolysis via Dihydroxyacetone phosphate

Proteins
Phosphatidate cytidylyltransferase 2 (CDS2, O95674); Cardiolipin synthase (CRLS1, Q9UJA2); CDP-diacylglycerol--glycerol-3-phosphate 3-phosphatidyltransferase, mitochondrial (PGS1, Q32NB8); Glycerol-3-phosphate acyltransferase 1, mitochondrial (GPAM, Q9HCL2); Glycerol-3-phosphate dehydrogenase [NAD(+)], cytoplasmic (GPD1, P21695); Phosphatidylglycerophosphatase and protein-tyrosine phosphatase 1 (PTPMT1, Q8WUK0); 1-acyl-sn-glycerol-3-phosphate acyltransferase epsilon (AGPAT5, Q9NUQ2)

Metabolites
Anteisotridecanoyl-CoA; CDP-DG(a-13:0/i-17:0); CDP-DG(a-13:0/i-19:0); CL(a-13:0/i-17:0/a-13:0/i-19:0); Coenzyme A; Cytidine monophosphate; Cytidine triphosphate; Dihydroxyacetone phosphate; Glycerol 3-phosphate; Hydrogen Ion; Isoheptadecanoyl-CoA; LPA(a-13:0/0:0); NAD; NADH; PA(a-13:0/i-17:0); PG(a-13:0/i-17:0); PGP(a-13:0/i-17:0); Phosphate; Pyrophosphate; Water

Summary
Cardiolipin (CL) is an important component of the inner mitochondrial membrane where it constitutes about 20% of the total lipid composition. It is essential for the optimal function of numerous enzymes that are involved in mitochondrial energy metabolism. (Wikipedia) Cardiolipin biosynthesis occurs mainly in the mitochondria, but there also exists an alternative synthesis route for CDP-diacylglycerol that takes place in the endoplasmic reticulum. This second route may supplement this pathway. All membrane-localized enzymes are coloured dark green in the image. First, dihydroxyacetone phosphate (or glycerone phosphate) from glycolysis is used by the cytosolic enzyme glycerol-3-phosphate dehydrogenase [NAD(+)] to synthesize sn-glycerol 3-phosphate. Second, the mitochondrial outer membrane enzyme glycerol-3-phosphate acyltransferase esterifies an acyl-group to the sn-1 position of sn-glycerol 3-phosphate to form 1-acyl-sn-glycerol 3-phosphate (lysophosphatidic acid or LPA). Third, the enzyme 1-acyl-sn-glycerol-3-phosphate acyltransferase converts LPA into phosphatidic acid (PA or 1,2-diacyl-sn-glycerol 3-phosphate) by esterifying an acyl-group to the sn-2 position of the glycerol backbone. PA is then transferred to the inner mitochondrial membrane to continue cardiolipin synthesis. Fourth, magnesium-dependent phosphatidate cytidylyltransferase catalyzes the conversion of PA into CDP-diacylglycerol. Fifth, CDP-diacylglycerol--glycerol-3-phosphate 3-phosphatidyltransferase synthesizes phosphatidylglycerophosphate (PGP). Sixth, phosphatidylglycerophosphatase and protein-tyrosine phosphatase dephosphorylates PGP to form phosphatidylglycerol (PG). Last, cardiolipin synthase catalyzes the synthesis of cardiolipin by transferring a phosphatidyl group from a second CDP-diacylglycerol to PG. It requires a divalent metal cation cofactor. Newly synthesized cardiolipins undergo remodeling, a process carried out by the enzyme tafazzin. A mutated tafazzin gene disrupts this post-synthetic remodeling and causes Barth syndrome (BTHS), an X-linked human disease (PMID: 16973164). BTHS patients seem to lack acyl specificity and consequently, many potential cardiolipin species can exist (PMID: 16226238).

References
PMID 16678169, PMID 21173190, PMID 22409430, PMID 18238778, PMID 16460752, PMID 24549054, PMID 7772607, PMID 14702039, PMID 17974005